Pathway: Phosphonate and phosphinate metabolism - Salmonella enterica subsp. enterica serovar Typhi Ty2
KEGG pathway stt00440
Organism: Salmonella enterica subsp. enterica serovar Typhi Ty2 (Prokaryotes > Bacteria > Enterobacteria > Salmonella)
Derived from the reference map by orthology, which does not show that the pathway is active here.
Class: Metabolism > Metabolism of other amino acids

Natural products containing carbon-phosphorous bonds, so-called C-P compounds, are derivatives of phosphonate and phosphinate with substitution of alkyl group for hydrogen of phosphorus-hydrogen bonds. C-P compounds have been found in many organisms, but only protists and bacteria, mostly Actinobacteria, have biosynthetic capacity. A common reaction in the biosynthetic pathway is C-P bond forming reaction from phosphoenolpyruvate (PEP) to phosphonopyruvate (PnPy) catalyzed by PEP phosphomutase. 2-Aminoethylphosphonate (AEP) is the most abundant C-P compound in the natural world. AEP derivatives include phosphonoprotein, phosphonoglycan, and phosphonolipid. Other known C-P compounds are bioactive substances used in medicine (antibiotics) and agriculture (herbicide) such as fosfomycin, FR-33289, rhizocticin, and bialaphos.

Reactions:
- Phosphonoacetaldehyde => Acetaldehyde. Phosphonoacetaldehyde + H2O <=> Acetaldehyde + Orthophosphate (R00747, EC 3.11.1.1). Catalysed by phosphonoacetaldehyde hydrolase: phnX (t2431).
- 2-Aminoethylphosphonate => Phosphonoacetaldehyde. 2-Aminoethylphosphonate + Pyruvate <=> Phosphonoacetaldehyde + L-Alanine (R04152, EC 2.6.1.37). Catalysed by 2-aminoethylphosphonate-pyruvate transaminase: phnW (t2432).
- 2-Aminoethylphosphonate => 2-Acetamidoethylphosphonate. Acetyl-CoA + 2-Aminoethylphosphonate <=> 2-Acetamidoethylphosphonate + CoA (R11479, EC 2.3.1.280). Catalysed by (aminoalkyl)phosphonate N-acetyltransferase / [protein]-L-lysine N-acetyltransferase: phnO (t4194).

Compounds on the reference map, across all species:
Pyruvate; Acetate; Glycine; Formate; Phosphoenolpyruvate; Acetaldehyde; D-Ribose 5-phosphate; D-Ribose 1,5-bisphosphate; Methane; 3-Phosphonopyruvate; Phosphonoacetaldehyde; 2-Aminoethylphosphonate; L-Phosphinothricin; 2-Amino-3-phosphonopropanoate; CMP-2-aminoethylphosphonate; CMP-N-trimethyl-2-aminoethylphosphonate; Diacylglyceryl-2-aminoethylphosphonate; Diacylglyceryl-N-trimethyl-2-aminoethylphosphonate; Lipophosphonoglycan; (2-Amino-1-hydroxyethyl)phosphonate; N-Monomethyl-2-aminoethylphosphonate; N-Dimethyl-2-aminoethylphosphonate; Ceramide 2-aminoethylphosphonate; Phosphonoacetate; Ciliatocholate; 1-Carboxyvinyl carboxyphosphonate; 3-(Hydrohydroxyphosphoryl)pyruvate; 2-Hydroxyethylphosphonate; Hydroxymethylphosphonate; Phosphonoformate; Bialaphos; N-Trimethyl-2-aminoethylphosphonate; Rhizocticin B; 2-Oxo-4-phosphonobutanoate; FR 900098; Formylphosphonate; Rhizocticin A; Phosphonoformyl-CMP; 2-Phosphinomethylmalate; Deamino-alpha-keto-demethylphosphinothricin; N-Acetyldemethylphosphinothricin; N-Acetyldemethylphosphinothricin tripeptide; N-Acetylbialaphos; N-Acetylphosphinothricin; Rhizocticin C; Rhizocticin D; Demethylphosphinothricin; Methylphosphonate; alpha-D-Ribose 1-methylphosphonate 5-triphosphate; alpha-D-Ribose 1-methylphosphonate 5-phosphate; alpha-D-Ribose 1,2-cyclic phosphate 5-phosphate; D-Ribose 2,5-bisphosphate; 3-Phosphinomethylmalate; 2-Acetamidoethylphosphonate; N-Ethylacetamide; (R)-2-(Phosphonomethyl)malate; (1R)-(2-Amino-1-hydroxyethyl)phosphonate

Related pathways:
- Glycolysis / Gluconeogenesis; Pentose phosphate pathway; Glycine, serine and threonine metabolism
